SciMM904wyr1 (JBEI/jqmm): Exchange and demand reactions
Organism: Saccharomyces cerevisiae S288C
164 reactions.

Boundary reactions, extracellular space, leaves the system: 1,3-beta-D-Glucan; 2-Hydroxybutyrate; 2-methylbutyl acetate; 2-methylbutyraldehyde; 2-methyl-1-butanol; 2-methylpropanal; 2-phenylethanol; 3-Carboxy-3-hydroxy-4-methylpentanoate; 3-Methylbutanal; (S)-3-Methyl-2-oxopentanoate; 4-Aminobutanoate; 4-Aminobenzoate; 5-Amino-4-oxopentanoate; 8-Amino-7-oxononanoate; N,N-bisformyl-dityrosine; L-Arabinitol; Acetate; Acetaldehyde; Acetic ester; Adenine; Adenosine; 2-Oxoglutarate; L-Alanine; Allantoin; Allantoate; S-Adenosyl-L-methionine; D-Arabinose; L-Arabinose; L-Arginine; L-Asparagine; L-Aspartate; (R,R)-2,3-Butanediol; Biotin; Choline; Citrate; CO2; L-Carnitine; Cytosine; L-Cysteine; Cytidine; Deoxyadenosine; 7,8-Diaminononanoate; Decanoate (n-C10:0); Deoxycytidine; Dodecanoate (n-C12:0); Deoxyguanosine; Deoxyinosine; dTTP; Deoxyuridine; episterol; episterol ester, yeast-specific; Ergosterol; ergosterol ester, yeast-specific; Ethanolamine; Ethanol; fecosterol; fecosterol ester, yeast-specific; FMN; Formate; D-Fructose; Fumarate; sn-Glycero-3-phosphocholine; sn-Glycero-3-phospho-1-inositol; D-Galactose; D-Galacturonate; D-Glucosamine 6-phosphate; Glycolaldehyde; L-Glutamine; L-Glutamate; Glyoxylate; Glycine; Glycerol; Guanosine; Oxidized glutathione; Reduced glutathione; Guanine; Hexadecanoate (n-C16:0); Hexadecenoate (n-C16:1); hexacosanoate (n-C26:0); L-Histidine; Hypoxanthine; isoamyl acetate; Isoamyl alcohol; isobutyl acetate; isobutyl alcohol; Indole-3-acetaldehyde; L-Isoleucine; Indole-3-ethanol; myo-Inositol; Inosine; D-Lactate; L-Lactate; Lanosterol; lanosterol ester, yeast-specific; L-Leucine; L-Lysine; L-Malate; Maltose; D-Mannose; Melibiose; L-Methionine; S-Methyl-L-methionine; Nicotinate; Nicotinamide adenine dinucleotide phosphate; NMN; Oxaloacetate; octadecanoate (n-C18:0); octadecenoate (n-C18:1); octadecadienoate (n-C18:2); Ornithine; Phenylacetaldehyde; Adenosine 3',5'-bisphosphate; Phosphatidylcholine, yeast-specific; Pectin; peptide; L-Phenylalanine; Phenethyl acetate; (R)-Pantothenate; L-Proline; phosphatidyl-1D-myo-inositol, yeast-specific; Putrescine; Pyruvate; D-Ribose; Riboflavin; D-Sorbitol; L-Sorbitol; L-Serine; Sulfite; Spermidine; Spermine; L-Sorbose; Succinate; Sucrose; Taurine; Thiamin; Thiamin monophosphate; Thiamine diphosphate; L-Threonine; Thymine; Thymidine; Trehalose; L-Tryptophan; tetradecanoate (n-C14:0); L-Tyrosine; Uracil; Urea; Uridine; L-Valine; Xanthine; Xanthosine.

Boundary reactions, extracellular space, leaves the system: D-Xylose; Xylitol; zymosterol; zymosterol ester, yeast-specific.

Boundary reactions, extracellular space, both ways: Fe2+; H2O; H+; potassium; Sodium; Ammonium; Phosphate; Sulfate.

Boundary reactions, extracellular space, enters the system: D-Glucose; O2.